blankName (saracardoso/Metabolic_Models): Fructose and mannose metabolism
Organism: Homo sapiens
17 reactions and 27 genes.

- ATP + glyceraldehyde => ADP + GAP + H+ in the cytosol. MAR00454 (EC 2.7.1.28), no gene assigned. PMID 12125098. Closed in the default model.
- D-glucitol + NAD+ <=> fructose + H+ + NADH in the cytosol. MAR04315 (EC 1.1.1.14), encoded by SORD.
- ATP + fructose => ADP + fructose-6-phosphate + H+ in the cytosol. MAR04319 (EC 2.7.1.1), encoded by HKDC1 or HK1 or HK2 or HK3. PMID 16906315, 7061426, 7150652, 8717435. Closed in the default model.
- ATP + fructose-6-phosphate => ADP + fructose-2,6-bisphosphate + H+ in the cytosol. MAR04297 (EC 2.7.1.105), encoded by PFKFB4 or PFKFB2 or PFKFB1 or PFKFB3. PMID 7506254, 7688733. Closed in the default model.
- fructose-2,6-bisphosphate + H2O => fructose-6-phosphate + Pi in the cytosol. MAR04706 (EC 3.1.3.46, 3.1.3.11), encoded by TIGAR or DLX4 or PFKFB4 or PFKFB2 or PFKFB1 or PFKFB3. PMID 11245921, 12379646, 15170386, 15581487, 16316985, 2837207. Closed in the default model.
- fructose-6-phosphate <=> mannose-6-phosphate in the cytosol. MAR04383 (EC 5.3.1.8), encoded by MPI. PMID 10571009, 12231825, 15033941, 2085314, 7702210, 8381960.
- mannose-6-phosphate => mannose-1-phosphate in the cytosol. MAR04385 (EC 5.4.2.8), encoded by POLR3H or PMM1 or PMM2. PMID 10593562, 12889654, 15361947.
- GDP + H+ + mannose-1-phosphate => GDP-mannose + Pi in the cytosol. MAR04386 (EC 2.7.7.22, 2.7.7.13), encoded by GMPPA or RNF123 or GMPPB or AMIGO3. PMID 13876695.
- GDP-mannose => GDP-4-dehydro-6-deoxy-D-mannose + H2O in the cytosol. MAR04399 (EC 4.2.1.47), encoded by GMDS. PMID 9893952.
- GDP-4-dehydro-6-deoxy-D-mannose + H+ + NADH => GDP-L-fucose + NAD+ in the cytosol. MAR04400 (EC 1.1.1.271), encoded by GFUS. PMID 10410995, 2428310, 9603974.
- GDP-L-fucose + PPi <=> GTP + H+ + L-fucose-1-phosphate in the cytosol. MAR04401 (EC 2.7.7.30), encoded by TNNI3K or FPGT or FPGT-TNNI3K. PMID 5646162, 6251080.
- 6-deoxy-L-galactose + ATP <=> ADP + H+ + L-fucose-1-phosphate in the cytosol. MAR04402 (EC 2.7.1.52), encoded by FCSK. PMID 12056818, 12413479.
- GDP-4-dehydro-6-deoxy-D-mannose + H+ + NADPH => GDP-L-fucose + NADP+ in the cytosol. MAR08768 (EC 1.1.1.271), encoded by GFUS.
- GTP + H+ + mannose-1-phosphate => GDP-mannose + PPi in the cytosol. MAR04387 (EC 2.7.7.13), encoded by GMPPA or GMPPB or AMIGO3. PMID 10025667, 8549746, 9451026. Closed in the default model.
- D-glucitol + NADP+ => glucose + H+ + NADPH in the cytosol. MAR04316 (EC 1.1.1.21), encoded by AKR1B1 or AKR1B10. Closed in the default model.
- ATP + mannose => ADP + H+ + mannose-6-phosphate in the cytosol. MAR04490 (EC 2.7.1.1), encoded by HKDC1 or HK1 or HK2 or HK3. PMID 16906315, 7061426, 7150652, 8717435. Closed in the default model.
- D-glucitol + NAD+ => glucose + H+ + NADH in the cytosol. Aldehyde Reductase (EC 1.1.1.21), no gene assigned. PMID 9537432. Closed in the default model.